Murein Biosynthesis in Pseudomonas putida KT2440
Subsystem of m9-EX_T4hcinnm_e:4.04Context_Model (extrevaro/e-merlin), a genome-scale metabolic model of Pseudomonas putida KT2440. It holds 12 reactions and 11 genes.
The model file names no subsystems; reactions are grouped by the subsystem or pathway that their identifiers have in BiGG, VMH, KEGG or MetaCyc, so a group may be only a fragment of its pathway.

- H2O + Two linked disacharide pentapeptide and tripeptide murein units (uncrosslinked, middle of chain) → D-Alanine + Two linked disacharide tetrapeptide and tripeptide murein units (uncrosslinked, middle of chain) in the periplasm. Murein D,D-carboxypeptidase (murein5p3p) (periplasm) (EC 3.4.16.4), encoded by PP_2098 or PP_4803.
- 2 Undecaprenyl-diphospho-N-acetylmuramoyl-(N-acetylglucosamine)-L-ala-D-glu-meso-2,6-diaminopimeloyl-D-ala-D-ala [cytosol] → 2 H+ [cytosol] + Two linked disacharide pentapeptide murein units (uncrosslinked, middle of chain) [periplasm] + 2 Undecaprenyl diphosphate [cytosol]. Murein polymerizing transglycosylase, encoded by (PP_0572 and PP_0601 and PP_1336) or (PP_0601 and PP_1336 and PP_4683) or (PP_0601 and PP_1336 and PP_5084) or (PP_0601 and PP_1336 and PP_5107).
- Two linked disacharide pentapeptide murein units (uncrosslinked, middle of chain) → D-Alanine + Two disacharide linked murein units, pentapeptide crosslinked tetrapeptide (A2pm->D-ala) (middle of chain) in the periplasm. Murein crosslinking transpeptidase 1A:(A2pm->D-ala) (periplasm), encoded by PP_1331 or PP_3741 or PP_4683 or PP_4807 or PP_5084.
- H2O + Two disacharide linked murein units, pentapeptide crosslinked tetrapeptide (A2pm->D-ala) (middle of chain) → D-Alanine + Two disacharide linked murein units, tetrapeptide corsslinked tetrapeptide (A2pm->D-ala) (middle of chain) in the periplasm. Murein D,D-carboxypeptidase (murein5px4p) (periplasm) (EC 3.4.16.4), encoded by PP_2098 or PP_4803.
- H2O + Two disacharide linked murein units, pentapeptide crosslinked tetrapeptide (A2pm->D-ala) (middle of chain) → D-Alanyl-D-alanine + Two disacharide linked murein units, tripeptide crosslinked tetrapeptide (A2pm->D-ala) (middle of chain) in the periplasm. Murein L,D-carboxypeptidase (murein5px4p) (periplasm) (EC 3.4.17.13), no gene assigned.
- Two linked disacharide pentapeptide murein units (uncrosslinked, middle of chain) → D-Alanyl-D-alanine + Two disacharide linked murein units, pentapeptide corsslinked tripeptide (A2pm->A2pm) (middle of chain) in the periplasm. Murein crosslinking transpeptidase 1B:(A2pm->A2pm) (periplasm), encoded by PP_4683 or PP_5084.
- H2O + Two disacharide linked murein units, pentapeptide corsslinked tripeptide (A2pm->A2pm) (middle of chain) → D-Alanyl-D-alanine + Two disacharide linked murein units, tripeptide crosslinked tripeptide (A2pm->A2pm) (middle of chain) in the periplasm. Murein L,D-carboxypeptidase (murein5px3p) (periplasm) (EC 3.4.17.13), no gene assigned.
- H2O + Two linked disacharide pentapeptide murein units (uncrosslinked, middle of chain) → D-Alanine + Two linked disacharide pentapeptide and tetrapeptide murein units (uncrosslinked, middle of chain) in the periplasm. Murein D,D-carboxypeptidase (murein5p5p) (periplasm) (EC 3.4.16.4), encoded by PP_2098 or PP_4803.
- H2O + Two linked disacharide pentapeptide and tetrapeptide murein units (uncrosslinked, middle of chain) → D-Alanine + Two linked disacharide tetrapeptide murein units (uncrosslinked, middle of chain) in the periplasm. Murein D,D-carboxypeptidase (murein5p4p) (periplasm) (EC 3.4.16.4), encoded by PP_2098 or PP_4803.
- Two linked disacharide pentapeptide murein units (uncrosslinked, middle of chain) [periplasm] + Undecaprenyl-diphospho-N-acetylmuramoyl-(N-acetylglucosamine)-L-ala-D-glu-meso-2,6-diaminopimeloyl-D-ala-D-ala [cytosol] → H+ [cytosol] + Three linked disacharide pentapeptide murein units (uncrosslinked, middle of chain) [periplasm] + Undecaprenyl diphosphate [cytosol]. Murein polymerizing transglycosylase 2 (three linked units), encoded by (PP_0572 and PP_0601 and PP_1336) or (PP_0601 and PP_1336 and PP_4683) or (PP_0601 and PP_1336 and PP_5084) or (PP_0601 and PP_1336 and PP_5107).
- Three linked disacharide pentapeptide murein units (uncrosslinked, middle of chain) → 2 D-Alanine + Three disacharide linked murein units (pentapeptide crosslinked tetrapeptide (A2pm->D-ala) tetrapeptide corsslinked tetrapeptide (A2pm->D-ala)) (middle of chain) in the periplasm. Murein crosslinking transpeptidase 1A:(A2pm->D-ala) (periplasm), encoded by PP_1331 or PP_3741 or PP_4683 or PP_5084.
- H2O + Three disacharide linked murein units (pentapeptide crosslinked tetrapeptide (A2pm->D-ala) tetrapeptide corsslinked tetrapeptide (A2pm->D-ala)) (middle of chain) → D-Alanine + Three disacharide linked murein units (tetrapeptide crosslinked tetrapeptide (A2pm->D-ala) & tetrapeptide corsslinked tetrapeptide (A2pm->D-ala)) (middle of chain) in the periplasm. Murein D,D-carboxypeptidase (murein5px4px4p) (periplasm) (EC 3.4.16.4), encoded by PP_2098 or PP_4803.

Genes: PP_1331, PP_3741, PP_4683, PP_4807, PP_5084, PP_2098, PP_4803, PP_0572, PP_0601, PP_1336, PP_5107